# Biosynthesis of amino acids - Capnocytophaga cynodegmi
KEGG pathway ccyn01230
Organism: Capnocytophaga cynodegmi (Prokaryotes > Bacteria > Bacteroidota > Capnocytophaga)
Genes are placed on KEGG's reference pathway by orthology. The organism may not use every step.
Only part of this genome's gene assignments is listed here.
Class: Pathway map

This map presents a modular architecture of the biosynthesis pathways of twenty amino acids, which may be viewed as consisting of the core part and its extensions. The core part is the KEGG module for conversion of three-carbon compounds from glyceraldehyde-3P to pyruvate, together with the pathways around serine and glycine. This KEGG module is the most conserved one in the KEGG MODULE database and is found in almost all the completely sequenced genomes. The extensions are the pathways containing the reaction modules RM001, RM033, RM032, and RM002 for biosynthesis of branched-chain amino acids (left) and basic amino acids (bottom), and the pathways for biosynthesis of histidine and aromatic amino acids (top right). It is interesting to note that the so-called essential amino acids that cannot be synthesized in human and other organisms generally appear in these extensions. Furthermore, the bottom extension of basic amino acids appears to be most divergent containing multiple pathways for lysine biosynthesis and multiple gene sets for arginine biosynthesis.

## Tryptophan biosynthesis, chorismate => tryptophan (module M00023, complete in this genome)
1) Chorismate => Anthranilate. Chorismate + Ammonia <=> Anthranilate + Pyruvate + H2O (R00985, EC 4.1.3.27). Catalysed by anthranilate synthase component I: CGC48_03955; anthranilate synthase component II: CGC48_03960. Alternatively: Chorismate + L-Glutamine <=> Anthranilate + Pyruvate + L-Glutamate (R00986, EC 4.1.3.27). Catalysed by anthranilate synthase component I: CGC48_03955; anthranilate synthase component II: CGC48_03960.
2) Anthranilate => N-(5-Phospho-D-ribosyl)anthranilate. N-(5-Phospho-D-ribosyl)anthranilate + Diphosphate <=> Anthranilate + 5-Phospho-alpha-D-ribose 1-diphosphate (R01073, EC 2.4.2.18). Catalysed by anthranilate phosphoribosyltransferase: trpD (CGC48_03965).
3) N-(5-Phospho-D-ribosyl)anthranilate <=> 1-(2-Carboxyphenylamino)-1-deoxy-D-ribulose 5-phosphate (R03509, EC 5.3.1.24). Catalysed by phosphoribosylanthranilate isomerase: CGC48_03975.
4) 1-(2-Carboxyphenylamino)-1-deoxy-D-ribulose 5-phosphate => Indoleglycerol phosphate. 1-(2-Carboxyphenylamino)-1-deoxy-D-ribulose 5-phosphate <=> Indoleglycerol phosphate + CO2 + H2O (R03508, EC 4.1.1.48). Catalysed by indole-3-glycerol phosphate synthase: CGC48_03970.
5) Indoleglycerol phosphate => L-Tryptophan. L-Serine + Indoleglycerol phosphate <=> L-Tryptophan + D-Glyceraldehyde 3-phosphate + H2O (R02722, EC 4.2.1.20). Catalysed by tryptophan synthase alpha chain: CGC48_03985; tryptophan synthase beta chain: trpB (CGC48_03980), trpB (CGC48_10230).

## Glycolysis, core module involving three-carbon compounds (module M00002, complete in this genome)
1) Glycerone phosphate <=> D-Glyceraldehyde 3-phosphate. D-Glyceraldehyde 3-phosphate <=> Glycerone phosphate (R01015, EC 5.3.1.1). Catalysed by triosephosphate isomerase (TIM): CGC48_03085.
2) D-Glyceraldehyde 3-phosphate <=> 3-Phospho-D-glyceroyl phosphate. D-Glyceraldehyde 3-phosphate + Orthophosphate + NAD+ <=> 3-Phospho-D-glyceroyl phosphate + NADH + H+ (R01061, EC 1.2.1.12). Catalysed by glyceraldehyde 3-phosphate dehydrogenase (phosphorylating): gap (CGC48_10620).
3) 3-Phospho-D-glyceroyl phosphate <=> 3-Phospho-D-glycerate. ATP + 3-Phospho-D-glycerate <=> ADP + 3-Phospho-D-glyceroyl phosphate (R01512, EC 2.7.2.3). Catalysed by phosphoglycerate kinase: pgk (CGC48_05745).
4) 3-Phospho-D-glycerate <=> 2-Phospho-D-glycerate. 2-Phospho-D-glycerate <=> 3-Phospho-D-glycerate (R01518, EC 5.4.2.11). Catalysed by 2,3-bisphosphoglycerate-dependent phosphoglycerate mutase: gpmA (CGC48_10725).
5) 2-Phospho-D-glycerate <=> Phosphoenolpyruvate. 2-Phospho-D-glycerate <=> Phosphoenolpyruvate + H2O (R00658, EC 4.2.1.11). Catalysed by enolase 1/2/3: CGC48_03180.
6) Phosphoenolpyruvate => Pyruvate. ATP + Pyruvate <=> ADP + Phosphoenolpyruvate (R00200, EC 2.7.1.40). Catalysed by pyruvate kinase: pyk (CGC48_05380).

## Pentose phosphate pathway, non-oxidative phase, fructose-6P => ribose-5P (module M00007, complete in this genome)
1) D-Fructose 6-phosphate + D-Glyceraldehyde 3-phosphate <=> D-Erythrose 4-phosphate + D-Xylulose 5-phosphate (R01067, EC 2.2.1.1). Catalysed by transketolase: CGC48_00135.
2) D-Erythrose 4-phosphate + D-Fructose 6-phosphate <=> Sedoheptulose 7-phosphate + D-Glyceraldehyde 3-phosphate. Sedoheptulose 7-phosphate + D-Glyceraldehyde 3-phosphate <=> D-Erythrose 4-phosphate + D-Fructose 6-phosphate (R08575, EC 2.2.1.2). Catalysed by transaldolase: fsa (CGC48_04610).
3) Sedoheptulose 7-phosphate + D-Glyceraldehyde 3-phosphate <=> D-Ribose 5-phosphate + D-Xylulose 5-phosphate (R01641, EC 2.2.1.1). Catalysed by transketolase: CGC48_00135.
4) D-Xylulose 5-phosphate <=> D-Ribulose 5-phosphate. D-Ribulose 5-phosphate <=> D-Xylulose 5-phosphate (R01529, EC 5.1.3.1). Catalysed by ribulose-phosphate 3-epimerase: CGC48_02350.
5) D-Ribulose 5-phosphate <=> D-Ribose 5-phosphate. D-Ribose 5-phosphate <=> D-Ribulose 5-phosphate (R01056, EC 5.3.1.6). Catalysed by ribose 5-phosphate isomerase B: rpiB (CGC48_05765).

## Citrate cycle, first carbon oxidation, oxaloacetate => 2-oxoglutarate (module M00010, complete in this genome)
1) Oxaloacetate + Acetyl-CoA => Citrate. Citrate + CoA <=> Acetyl-CoA + H2O + Oxaloacetate (R00351, EC 2.3.3.1). Catalysed by citrate synthase: CGC48_08345.
2) Citrate => Isocitrate. Citrate <=> cis-Aconitate + H2O (R01325, EC 4.2.1.3). Catalysed by aconitate hydratase: CGC48_05550. Then: Isocitrate <=> cis-Aconitate + H2O (R01900, EC 4.2.1.3). Catalysed by aconitate hydratase: CGC48_05550. Alternatively: Citrate <=> Isocitrate (R01324, EC 4.2.1.3). Catalysed by aconitate hydratase: CGC48_05550.
3) Isocitrate => 2-Oxoglutarate. Isocitrate + NADP+ <=> Oxalosuccinate + NADPH + H+ (R01899, EC 1.1.1.42). Catalysed by isocitrate dehydrogenase: CGC48_08305. Then: Oxalosuccinate <=> 2-Oxoglutarate + CO2 (R00268, EC 1.1.1.42). Catalysed by isocitrate dehydrogenase: CGC48_08305. Alternatively: Isocitrate + NADP+ <=> 2-Oxoglutarate + CO2 + NADPH + H+ (R00267, EC 1.1.1.42). Catalysed by isocitrate dehydrogenase: CGC48_08305.

## Valine/isoleucine biosynthesis, pyruvate => valine / 2-oxobutanoate => isoleucine (module M00019, partly present)
1) Pyruvate => (S)-2-Acetolactate. (S)-2-Acetolactate + CO2 <=> 2 Pyruvate (R00226, EC 2.2.1.6). Catalysed by acetolactate synthase I/II/III large subunit: ilvB (CGC48_07965); acetolactate synthase I/III small subunit: ilvN (CGC48_07960).
2) (S)-2-Acetolactate <=> 3-Hydroxy-3-methyl-2-oxobutanoic acid (R05071, EC 1.1.1.86). Catalysed by ketol-acid reductoisomerase: CGC48_07955.
3) 3-Hydroxy-3-methyl-2-oxobutanoic acid => (R)-2,3-Dihydroxy-3-methylbutanoate. (R)-2,3-Dihydroxy-3-methylbutanoate + NADP+ <=> 3-Hydroxy-3-methyl-2-oxobutanoic acid + NADPH + H+ (R04440, EC 1.1.1.86). Catalysed by ketol-acid reductoisomerase: CGC48_07955.
- Alternative to steps 2-3: (S)-2-Acetolactate => (R)-2,3-Dihydroxy-3-methylbutanoate. (R)-2,3-Dihydroxy-3-methylbutanoate + NADP+ <=> (S)-2-Acetolactate + NADPH + H+ (R04439, EC 1.1.1.86). Catalysed by ketol-acid reductoisomerase: CGC48_07955.
4) (R)-2,3-Dihydroxy-3-methylbutanoate => 3-Methyl-2-oxobutanoic acid. Reaction R04441.
5) 3-Methyl-2-oxobutanoic acid <=> L-Valine. L-Valine + 2-Oxoglutarate <=> 3-Methyl-2-oxobutanoic acid + L-Glutamate (R01214, EC 2.6.1.42). Catalysed by branched-chain amino acid aminotransferase: CGC48_00660, CGC48_03300.
6) New starting compound: 2-Oxobutanoate => (S)-2-Aceto-2-hydroxybutanoate. Pyruvate + 2-Oxobutanoate <=> (S)-2-Aceto-2-hydroxybutanoate + CO2 (R08648, EC 2.2.1.6). Catalysed by acetolactate synthase I/II/III large subunit: ilvB; acetolactate synthase I/III small subunit: ilvN.
7) (S)-2-Aceto-2-hydroxybutanoate <=> (R)-3-Hydroxy-3-methyl-2-oxopentanoate (R05069, EC 1.1.1.86). Catalysed by ketol-acid reductoisomerase: CGC48_07955.
8) (R)-3-Hydroxy-3-methyl-2-oxopentanoate => (R)-2,3-Dihydroxy-3-methylpentanoate. (R)-2,3-Dihydroxy-3-methylpentanoate + NADP+ <=> (R)-3-Hydroxy-3-methyl-2-oxopentanoate + NADPH + H+ (R05068, EC 1.1.1.86). Catalysed by ketol-acid reductoisomerase: CGC48_07955.
9) (R)-2,3-Dihydroxy-3-methylpentanoate => (S)-3-Methyl-2-oxopentanoic acid. Reaction R05070.
10) (S)-3-Methyl-2-oxopentanoic acid <=> L-Isoleucine. L-Isoleucine + 2-Oxoglutarate <=> (S)-3-Methyl-2-oxopentanoic acid + L-Glutamate (R02199, EC 2.6.1.42). Catalysed by branched-chain amino acid aminotransferase: CGC48_00660, CGC48_03300.

## Lysine biosynthesis, succinyl-DAP pathway, aspartate => lysine (module M00016, partly present)
1) L-Aspartate => 4-Phospho-L-aspartate. ATP + L-Aspartate <=> ADP + 4-Phospho-L-aspartate (R00480, EC 2.7.2.4). Catalysed by aspartate kinase: CGC48_07445; bifunctional aspartokinase / homoserine dehydrogenase 1: CGC48_08625.
2) 4-Phospho-L-aspartate => L-Aspartate 4-semialdehyde. L-Aspartate 4-semialdehyde + Orthophosphate + NADP+ <=> 4-Phospho-L-aspartate + NADPH + H+ (R02291, EC 1.2.1.11). Catalysed by aspartate-semialdehyde dehydrogenase: CGC48_01370.
3) L-Aspartate 4-semialdehyde => (2S,4S)-4-Hydroxy-2,3,4,5-tetrahydrodipicolinate. L-Aspartate 4-semialdehyde + Pyruvate <=> (2S,4S)-4-Hydroxy-2,3,4,5-tetrahydrodipicolinate + H2O (R10147, EC 4.3.3.7). Catalysed by 4-hydroxy-tetrahydrodipicolinate synthase: CGC48_02600.
4) (2S,4S)-4-Hydroxy-2,3,4,5-tetrahydrodipicolinate => 2,3,4,5-Tetrahydrodipicolinate. 2,3,4,5-Tetrahydrodipicolinate + NAD+ + H2O <=> (2S,4S)-4-Hydroxy-2,3,4,5-tetrahydrodipicolinate + NADH + H+ (R04198, EC 1.17.1.8). Catalysed by 4-hydroxy-tetrahydrodipicolinate reductase: dapB (CGC48_10645). Alternatively: 2,3,4,5-Tetrahydrodipicolinate + NADP+ + H2O <=> (2S,4S)-4-Hydroxy-2,3,4,5-tetrahydrodipicolinate + NADPH + H+ (R04199, EC 1.17.1.8). Catalysed by 4-hydroxy-tetrahydrodipicolinate reductase: dapB.
5) 2,3,4,5-Tetrahydrodipicolinate => N-Succinyl-2-L-amino-6-oxoheptanedioate. Succinyl-CoA + 2,3,4,5-Tetrahydrodipicolinate + H2O <=> CoA + N-Succinyl-2-L-amino-6-oxoheptanedioate (R04365, EC 2.3.1.117). Catalysed by 2,3,4,5-tetrahydropyridine-2,6-dicarboxylate N-succinyltransferase: CGC48_07850.
6) N-Succinyl-2-L-amino-6-oxoheptanedioate => N-Succinyl-LL-2,6-diaminoheptanedioate. N-Succinyl-LL-2,6-diaminoheptanedioate + 2-Oxoglutarate <=> N-Succinyl-2-L-amino-6-oxoheptanedioate + L-Glutamate (R04475, EC 2.6.1.17). Catalysed by acetylornithine/N-succinyldiaminopimelate aminotransferase: CGC48_09590.
7) N-Succinyl-LL-2,6-diaminoheptanedioate => LL-2,6-Diaminoheptanedioate. Reaction R02734.
8) LL-2,6-Diaminoheptanedioate <=> meso-2,6-Diaminoheptanedioate (R02735, EC 5.1.1.7). Catalysed by diaminopimelate epimerase: CGC48_02645.
9) meso-2,6-Diaminoheptanedioate => L-Lysine. Reaction R00451.

## Methionine biosynthesis, aspartate => homoserine => methionine (module M00017, partly present)
1) L-Aspartate => 4-Phospho-L-aspartate. Reaction R00480 (CGC48_07445, CGC48_08625), as in step 1 of module M00016.
2) 4-Phospho-L-aspartate => L-Aspartate 4-semialdehyde. Reaction R02291 (CGC48_01370), as in step 2 of module M00016.
3) L-Aspartate 4-semialdehyde => L-Homoserine. L-Homoserine + NAD+ <=> L-Aspartate 4-semialdehyde + NADH + H+ (R01773, EC 1.1.1.3). Catalysed by bifunctional aspartokinase / homoserine dehydrogenase 1: CGC48_08625. Alternatively: L-Homoserine + NADP+ <=> L-Aspartate 4-semialdehyde + NADPH + H+ (R01775, EC 1.1.1.3). Catalysed by bifunctional aspartokinase / homoserine dehydrogenase 1: CGC48_08625.
4) L-Homoserine => O-Succinyl-L-homoserine. Succinyl-CoA + L-Homoserine <=> CoA + O-Succinyl-L-homoserine (R01777, EC 2.3.1.46). Catalysed by homoserine O-acetyltransferase/O-succinyltransferase: CGC48_08620.
5) O-Succinyl-L-homoserine => L-Cystathionine. Reaction R03260.
6) From the product of step 3: L-Homoserine => O-Phospho-L-homoserine. Reaction R01771.
7) O-Phospho-L-homoserine => L-Cystathionine. Reaction R13363.
8) L-Cystathionine => L-Homocysteine. L-Cystathionine + H2O <=> L-Homocysteine + Ammonia + Pyruvate (R01286, EC 4.4.1.13). Catalysed by cysteine-S-conjugate beta-lyase: CGC48_10055.
9) L-Homocysteine => L-Methionine. Reaction R00946 or R04405.

## Shikimate pathway, phosphoenolpyruvate + erythrose-4P => chorismate (module M00022, partly present)
1) Phosphoenolpyruvate + D-Erythrose 4-phosphate => 2-Dehydro-3-deoxy-D-arabino-heptonate 7-phosphate. Reaction R01826.
2) 2-Dehydro-3-deoxy-D-arabino-heptonate 7-phosphate => 3-Dehydroquinate. 2-Dehydro-3-deoxy-D-arabino-heptonate 7-phosphate <=> 3-Dehydroquinate + Orthophosphate (R03083, EC 4.2.3.4). Catalysed by 3-dehydroquinate synthase: aroB (CGC48_00990).
3) 3-Dehydroquinate => 3-Dehydroshikimate. 3-Dehydroquinate <=> 3-Dehydroshikimate + H2O (R03084, EC 4.2.1.10). Catalysed by 3-dehydroquinate dehydratase II: aroQ (CGC48_01405).
4) 3-Dehydroshikimate => Shikimate. Reaction R02413.
5) Shikimate => Shikimate 3-phosphate. ATP + Shikimate <=> ADP + Shikimate 3-phosphate (R02412, EC 2.7.1.71). Catalysed by shikimate kinase: CGC48_09670.
6) Shikimate 3-phosphate => 5-O-(1-Carboxyvinyl)-3-phosphoshikimate. Phosphoenolpyruvate + Shikimate 3-phosphate <=> Orthophosphate + 5-O-(1-Carboxyvinyl)-3-phosphoshikimate (R03460, EC 2.5.1.19). Catalysed by 3-phosphoshikimate 1-carboxyvinyltransferase: CGC48_07810.
7) 5-O-(1-Carboxyvinyl)-3-phosphoshikimate => Chorismate. 5-O-(1-Carboxyvinyl)-3-phosphoshikimate <=> Chorismate + Orthophosphate (R01714, EC 4.2.3.5). Catalysed by chorismate synthase: CGC48_11425.

## Phenylalanine biosynthesis, chorismate => phenylpyruvate => phenylalanine (module M00024, partly present)
1) Chorismate <=> Prephenate (R01715, EC 5.4.99.5). Catalysed by chorismate mutase: CGC48_08630.
2) Prephenate => Phenylpyruvate. Prephenate <=> Phenylpyruvate + H2O + CO2 (R01373, EC 4.2.1.51). Catalysed by prephenate dehydratase: CGC48_08640.
3) Phenylpyruvate => L-Phenylalanine. L-Phenylalanine + 2-Oxoglutarate <=> Phenylpyruvate + L-Glutamate (R00694, EC 2.6.1.1). Catalysed by aspartate aminotransferase: CGC48_00150, CGC48_09375.

## Tyrosine biosynthesis, chorismate => HPP => tyrosine (module M00025, partly present)
1) Chorismate => Prephenate. Reaction R01715 (CGC48_08630), as in step 1 of module M00024.
2) Prephenate => 3-(4-Hydroxyphenyl)pyruvate. Prephenate + NAD+ <=> 3-(4-Hydroxyphenyl)pyruvate + CO2 + NADH + H+ (R01728, EC 1.3.1.12). Catalysed by prephenate dehydrogenase: CGC48_08635.
3) 3-(4-Hydroxyphenyl)pyruvate => L-Tyrosine. L-Tyrosine + 2-Oxoglutarate <=> 3-(4-Hydroxyphenyl)pyruvate + L-Glutamate (R00734, EC 2.6.1.1). Catalysed by aspartate aminotransferase: CGC48_00150, CGC48_09375.

## Cysteine biosynthesis, methionine => cysteine (module M00609, partly present)
1) L-Methionine => S-Adenosyl-L-methionine. Orthophosphate + Diphosphate + S-Adenosyl-L-methionine <=> ATP + L-Methionine + H2O (R00177, EC 2.5.1.6). Catalysed by S-adenosylmethionine synthetase: CGC48_00270.
2) S-Adenosyl-L-methionine => S-Adenosyl-L-homocysteine. Reaction R10404.
3) S-Adenosyl-L-homocysteine => S-Ribosyl-L-homocysteine. S-Adenosyl-L-homocysteine + H2O <=> S-Ribosyl-L-homocysteine + Adenine (R00194, EC 3.2.2.9). Catalysed by adenosylhomocysteine nucleosidase: CGC48_08175.
4) S-Ribosyl-L-homocysteine => L-Homocysteine. S-Ribosyl-L-homocysteine <=> (S)-4,5-Dihydroxypentane-2,3-dione + L-Homocysteine (R01291, EC 4.4.1.21). Catalysed by S-ribosylhomocysteine lyase: CGC48_06700.
5) L-Homocysteine => L-Cystathionine. Reaction R10305.
6) L-Cystathionine => L-Cysteine. Reaction R01001.

## Serine biosynthesis, glycerate-3P => serine (module M00020, partly present)
1) 3-Phospho-D-glycerate <=> 3-Phosphonooxypyruvate. 3-Phospho-D-glycerate + NAD+ <=> 3-Phosphonooxypyruvate + NADH + H+ (R01513, EC 1.1.1.95). Catalysed by D-3-phosphoglycerate dehydrogenase / 2-oxoglutarate reductase: CGC48_01815, CGC48_06390.
2) 3-Phosphonooxypyruvate <=> O-Phospho-L-serine. O-Phospho-L-serine + 2-Oxoglutarate <=> 3-Phosphonooxypyruvate + L-Glutamate (R04173, EC 2.6.1.52). Catalysed by phosphoserine aminotransferase: CGC48_08880.
3) O-Phospho-L-serine => L-Serine. Reaction R00582.

## Formaldehyde assimilation, ribulose monophosphate pathway (module M00345, partly present)
1) D-Ribulose 5-phosphate + Formaldehyde <=> D-arabino-Hex-3-ulose 6-phosphate. Reaction R05338.
2) D-arabino-Hex-3-ulose 6-phosphate <=> D-Fructose 6-phosphate. Reaction R05339.
3) D-Fructose 6-phosphate <=> D-Fructose 1,6-bisphosphate. ATP + D-Fructose 6-phosphate <=> ADP + D-Fructose 1,6-bisphosphate (R00756, EC 2.7.1.11). Catalysed by 6-phosphofructokinase 1: pfkA (CGC48_10610).
4) D-Fructose 1,6-bisphosphate <=> D-Glyceraldehyde 3-phosphate. D-Fructose 1,6-bisphosphate <=> Glycerone phosphate + D-Glyceraldehyde 3-phosphate (R01068, EC 4.1.2.13). Catalysed by fructose-bisphosphate aldolase, class II: CGC48_00435.

## Further reactions
- N-Acetyl-L-glutamate 5-semialdehyde => N-Acetylornithine. N-Acetylornithine + 2-Oxoglutarate <=> N-Acetyl-L-glutamate 5-semialdehyde + L-Glutamate (R02283, EC 2.6.1.11). Catalysed by acetylornithine/N-succinyldiaminopimelate aminotransferase: CGC48_09590.
- L-Threonine => 2-Oxobutanoate. L-Threonine <=> 2-Oxobutanoate + Ammonia (R00996, EC 4.3.1.19). Catalysed by threonine dehydratase: CGC48_07950.
- L-Arogenate => L-Phenylalanine. L-Arogenate <=> L-Phenylalanine + H2O + CO2 (R00691, EC 4.2.1.51). Catalysed by prephenate dehydratase: CGC48_08640.
- L-Serine + L-Homocysteine => L-Cystathionine. L-Serine + L-Homocysteine <=> L-Cystathionine + H2O (R01290, EC 4.2.1.22). Catalysed by cystathionine beta-synthase: CGC48_01945.
- D-Ribose 5-phosphate => 5-Phospho-alpha-D-ribose 1-diphosphate. ATP + D-Ribose 5-phosphate <=> AMP + 5-Phospho-alpha-D-ribose 1-diphosphate (R01049, EC 2.7.6.1). Catalysed by ribose-phosphate pyrophosphokinase: CGC48_08425.
- L-Aspartate <=> Oxaloacetate. L-Aspartate + 2-Oxoglutarate <=> Oxaloacetate + L-Glutamate (R00355, EC 2.6.1.1). Catalysed by aspartate aminotransferase: CGC48_00150, CGC48_09375.
- L-Aspartate => L-Asparagine. ATP + L-Aspartate + Ammonia <=> AMP + Diphosphate + L-Asparagine (R00483, EC 6.3.1.1). Catalysed by aspartate--ammonia ligase: CGC48_03990.
- L-Glutamate => L-Glutamine. ATP + L-Glutamate + Ammonia <=> ADP + Orthophosphate + L-Glutamine (R00253, EC 6.3.1.2). Catalysed by glutamine synthetase: CGC48_08050.
- Glycine <=> L-Serine. 5,10-Methylenetetrahydrofolate + Glycine + H2O <=> Tetrahydrofolate + L-Serine (R00945, EC 2.1.2.1). Catalysed by glycine hydroxymethyltransferase: glyA (CGC48_01610).
- L-Serine => Pyruvate. L-Serine <=> Pyruvate + Ammonia (R00220, EC 4.3.1.17, 4.3.1.19). Catalysed by L-serine dehydratase: CGC48_10090; threonine dehydratase: CGC48_07950.
- L-Leucine <=> 4-Methyl-2-oxopentanoate. L-Leucine + 2-Oxoglutarate <=> 4-Methyl-2-oxopentanoate + L-Glutamate (R01090, EC 2.6.1.42). Catalysed by branched-chain amino acid aminotransferase: CGC48_00660, CGC48_03300.

## Modules complete in this genome
- Tryptophan biosynthesis, chorismate => tryptophan (M00023)
- Citrate cycle, first carbon oxidation, oxaloacetate => 2-oxoglutarate (M00010)
- Glycolysis, core module involving three-carbon compounds (M00002)
- PRPP biosynthesis, ribose-5P => PRPP (M00005)
- Pentose phosphate pathway, non-oxidative phase, fructose-6P => ribose-5P (M00007)
